lane122s000515_shovill (franciscozorrilla/soil_auxo): Tyrosine, Tryptophan, and Phenylalanine Metabolism
Organism: an organism or community that the file does not name
18 reactions and 24 genes.
The model file names no subsystems; reactions are grouped by the subsystem or pathway that their identifiers have in BiGG, VMH, KEGG or MetaCyc, so a group may be only a fragment of its pathway.

1. 3-deoxy-D-arabino-heptulosonate 7-phosphate synthetase (DDPA), EC 2.5.1.54
   D-Erythrose 4-phosphate + H2O + Phosphoenolpyruvate → 2-Dehydro-3-deoxy-D-arabino-heptonate 7-phosphate + Phosphate  (cytosol)
   Genes: contig00001_102
   Rhea 14717, 14718; KEGG R01826; MetaNetX MNXR97218

2. 3-dehydroquinate synthase (DHQS), EC 4.2.3.4
   2-Dehydro-3-deoxy-D-arabino-heptonate 7-phosphate → 3-Dehydroquinate + Phosphate  (cytosol)
   Genes: contig00001_795
   Rhea 21968, 21969; KEGG R03083; MetaNetX MNXR97447

3. 3-dehydroquinate dehydratase, irreversible (DHQTi), EC 4.2.1.10
   3-Dehydroquinate → 3-Dehydroshikimate + H2O  (cytosol)
   Genes: contig00001_618 or contig00003_219
   Rhea 21096, 21097; KEGG R03084; MetaNetX MNXR97449

4. Shikimate dehydrogenase (SHK3Dr), EC 1.1.1.25, 1.1.1.282
   3-Dehydroshikimate + H+ + Nicotinamide adenine dinucleotide phosphate - reduced ⇌ Nicotinamide adenine dinucleotide phosphate + Shikimate  (cytosol)
   Genes: contig00001_498 or contig00004_290
   Rhea 17737, 17738; KEGG R02413; MetaNetX MNXR104378

5. Shikimate kinase (SHKK), EC 2.7.1.71
   ATP + Shikimate → ADP + H+ + Shikimate 5-phosphate  (cytosol)
   Genes: contig00003_212
   Rhea 13121, 13122; KEGG R02412; MetaNetX MNXR104379

6. 3-phosphoshikimate 1-carboxyvinyltransferase (PSCVT), EC 2.5.1.19
   Phosphoenolpyruvate + Shikimate 5-phosphate ⇌ 5-O-(1-Carboxyvinyl)-3-phosphoshikimate + Phosphate  (cytosol)
   Genes: contig00001_805
   Rhea 21256, 21257; KEGG R03460; MetaNetX MNXR103226

7. Chorismate synthase (CHORS), EC 4.2.3.5
   5-O-(1-Carboxyvinyl)-3-phosphoshikimate → Chorismate + Phosphate  (cytosol)
   Genes: contig00001_794
   Rhea 21020, 21021; KEGG R01714; MetaNetX MNXR96709

8. Anthranilate synthase (ANS), EC 4.1.3.27
   Chorismate + L-Glutamine → Anthranilate + L-Glutamate + H+ + Pyruvate  (cytosol)
   Genes: contig00001_797 and contig00010_8
   Rhea 21732, 21733; KEGG R00986; MetaNetX MNXR95843

9. Anthranilate phosphoribosyltransferase (ANPRT), EC 2.4.2.18
   Anthranilate + 5-Phospho-alpha-D-ribose 1-diphosphate → Diphosphate + N-(5-Phospho-D-ribosyl)anthranilate  (cytosol)
   Genes: contig00001_798
   Rhea 11768, 11769; KEGG R01073; MetaNetX MNXR95842

10. Phosphoribosylanthranilate isomerase (irreversible) (PRAIi), EC 5.3.1.24
   N-(5-Phospho-D-ribosyl)anthranilate → 1-(2-Carboxyphenylamino)-1-deoxy-D-ribulose 5-phosphate  (cytosol)
   Genes: contig00001_800
   Rhea 21540, 21541; KEGG R03509; MetaNetX MNXR103156

11. Indole-3-glycerol-phosphate synthase (IGPS), EC 4.1.1.48
   1-(2-Carboxyphenylamino)-1-deoxy-D-ribulose 5-phosphate + H+ → C'-(3-Indolyl)-glycerol 3-phosphate + CO2 + H2O  (cytosol)
   Genes: contig00001_799
   Rhea 23476, 23477; KEGG R03508; MetaNetX MNXR100814

12. Tryptophan synthase (indoleglycerol phosphate) (TRPS1), EC 4.2.1.20
   C'-(3-Indolyl)-glycerol 3-phosphate + L-Serine → Glyceraldehyde 3-phosphate + H2O + L-Tryptophan  (cytosol)
   Genes: contig00001_801 and contig00001_802
   Rhea 10532, 10533; KEGG R02722; MetaNetX MNXR104343

13. Phenylalanine transaminase (PHETA1), EC 2.6.1.1, 2.6.1.5, 2.6.1.57, 2.6.1.9
   2-Oxoglutarate + L-Phenylalanine ⇌ L-Glutamate + Phenylpyruvate  (cytosol)
   Genes: contig00001_803 or contig00002_372 or contig00003_36 or contig00012_15
   Rhea 25152, 25153; KEGG R00694; MetaNetX MNXR126234

14. Tyrosine transaminase (TYRTA), EC 2.6.1.1, 2.6.1.5, 2.6.1.57, 2.6.1.9
   2-Oxoglutarate + L-Tyrosine ⇌ 3-(4-Hydroxyphenyl)pyruvate + L-Glutamate  (cytosol)
   Genes: contig00001_803 or contig00002_372 or contig00003_36
   Rhea 15093, 15094; KEGG R00734; MetaNetX MNXR105000

15. Tyrosine transaminase  irreversible (TYRTAi), EC 2.6.1.1, 2.6.1.5, 2.6.1.57, 2.6.1.9
   3-(4-Hydroxyphenyl)pyruvate + L-Glutamate → 2-Oxoglutarate + L-Tyrosine  (cytosol)
   Genes: contig00012_15
   Rhea 15093, 15094; KEGG R00734; MetaNetX MNXR105000

16. Chorismate mutase (CHORM), EC 5.4.99.5
   Chorismate → Prephenate  (cytosol)
   Genes: contig00001_102 or contig00001_290 or contig00001_796
   Rhea 13897, 13898; KEGG R01715; MetaNetX MNXR96708

17. Prephenate dehydrogenase (PPND), EC 1.3.1.12
   Nicotinamide adenine dinucleotide + Prephenate → 3-(4-Hydroxyphenyl)pyruvate + CO2 + Nicotinamide adenine dinucleotide - reduced  (cytosol)
   Genes: contig00001_804
   Rhea 13869, 13870; KEGG R01728; MetaNetX MNXR103121

18. Prephenate dehydratase (PPNDH), EC 4.2.1.51, 4.2.1.91
   H+ + Prephenate → CO2 + H2O + Phenylpyruvate  (cytosol)
   Genes: contig00001_291
   Rhea 21648, 21649; KEGG R01373; MetaNetX MNXR126086